239935.0 (lanl/friendlyNets), a genome-scale metabolic model of Akkermansia muciniphila: subsystems with one or two reactions
The model file names no subsystems; reactions are grouped by the subsystem or pathway that their identifiers have in BiGG, VMH, KEGG or MetaCyc, so a group may be only a fragment of its pathway.

Pentose and glucuronate interconversions
1. UTP:alpha-D-glucose-1-phosphate uridylyltransferase (rxn00213_c0), EC 2.7.7.9
   UTP + Glucose-1-phosphate -> PPi + UDP-glucose  (cytosol)
   Genes: WP_215840877.1
2. UDP-glucose:NAD+ 6-oxidoreductase (rxn00211_c0), EC 1.1.1.22
   H2O + 2 NAD + UDP-glucose <-> UDPglucuronate + 2 NADH + 3 H+  (cytosol)
   Genes: WP_046437026.1

Methane metabolism
1. ATP:D-fructose-6-phosphate 1-phosphotransferase (rxn00545_c0), EC 2.7.1.11
   D-fructose-6-phosphate + ATP -> D-fructose-1,6-bisphosphate + ADP + H+  (cytosol)
   Genes: GOZ73_RS01110 or WP_215840804.1
2. D-fructose-1,6-bisphosphate D-glyceraldehyde-3-phosphate-lyase (glycerone-phosphate-forming) (rxn00786_c0), EC 4.1.2.13
   D-fructose-1,6-bisphosphate <-> Glycerone-phosphate + Glyceraldehyde3-phosphate  (cytosol)
   Genes: fbaA

superpathway of (Kdo)2-lipid A biosynthesis
1. D-arabinose-5-phosphate aldose-ketose-isomerase (rxn01117_c0), EC 5.3.1.13
   D-Arabinose5-phosphate <-> D-Ribulose5-phosphate  (cytosol)
   Genes: WP_102741162.1

(aminomethyl)phosphonate degradation
1. diphosphate phosphohydrolase (rxn00001_c0), EC 3.6.1.1
   H2O + PPi -> 2 Phosphate + H+  (cytosol)
   Genes: WP_012420265.1

Tyrosine metabolism
1. 5-Oxopent-3-ene-1,2,5-tricarboxylate carboxy-lyase (rxn03041_c0), EC 4.1.1.68
   5-Carboxy-2-oxohept-3-enedioate + H+ -> CO2 + 2-Hydroxyhepta-2,4-dienedioate  (cytosol)
   Genes: WP_102737733.1 or WP_102737733.1
2. rxn02885 (rxn02885_c0), EC 5.3.2.M1, 5.3.3.-
   2-Hydroxyhepta-2,4-dienedioate -> 2-Oxohept-3-enedioate  (cytosol)
   Genes: WP_102737733.1

D-arabinose degradation II
1. D-arabinose aldose-ketose-isomerase (rxn01152_c0), EC 5.3.1.3
   D-Arabinose <-> D-Ribulose  (cytosol)
   Genes: WP_012420864.1

Inositol phosphate metabolism
1. 1D-myo-Inositol 1-phosphate phosphohydrolase (rxn00881_c0), EC 3.1.3.25
   Inositol 1-phosphate + H2O -> L-Inositol + Phosphate  (cytosol)
   Genes: GOZ73_RS06825
2. 1D-myo-Inositol 4-phosphate phosphohydrolase (rxn00882_c0), EC 3.1.3.25
   Inositol 4-phosphate + H2O -> Phosphate + L-Inositol  (cytosol)
   Genes: GOZ73_RS06825

poly(ribitol phosphate) wall teichoic acid biosynthesis I (B. subtilis)
1. UDP-N-acetyl-D-mannosamine:N-acetyl-beta-D-glucosaminyldiphosphoundecaprenol beta-1,4-N-acetylmannosaminyltransferase (rxn03852_c0), EC 2.4.1.187
   UDP-N-acetyl-D-mannosamine + Undecaprenyl diphospho N-acetyl-glucosamine <-> N-Acetyl-beta-D-mannosaminyl-1,4-N-acetyl-D- glucosaminyldiphosphoundecaprenol + UDP  (cytosol)
   Genes: WP_215841219.1

L-lysine biosynthesis I
1. L-Aspartate-4-semialdehyde hydro-lyase (adding pyruvate and cyclizing) (rxn01644_c0), EC 4.2.1.52
   L-Aspartate4-semialdehyde + Pyruvate -> Dihydrodipicolinate + 2 H2O + H+  (cytosol)
   Genes: WP_012419316.1

Aminobenzoate degradation
1. Acylamide aminohydrolase (rxn03869_c0), EC 3.5.1.4
   Benzamide + H2O -> Benzoate + NH3  (cytosol)
   Genes: WP_268751224.1
2. 4-Nitrophenyl phosphate phosphohydrolase (rxn02166_c0), EC 3.1.3.1, 3.1.3.2, 3.1.3.41
   4-Nitrophenyl phosphate + H2O -> PNP + Phosphate  (cytosol)
   Genes: WP_102743819.1

Lipoic acid metabolism
1. ATP:lipoate adenylyltransferase (rxn07584_c0), EC 2.7.7.63
   Lipoate + ATP -> Lipoyl-AMP + PPi  (cytosol)
   Genes: WP_031931071.1
2. ATP:lipoate adenylyltransferase (rxn15699_c0), EC 2.7.7.63
   (R)-Lipoic acid + ATP -> PPi + Lipoyl-AMP  (cytosol)
   Genes: WP_031931071.1

superoxide radicals degradation
1. Superoxide:superoxide oxidoreductase (rxn00206_c0), EC 1.15.1.1
   O2 + H2O2 -> 2 O2- + 2 H+  (cytosol)
   Genes: WP_046435883.1

Taurine and hypotaurine metabolism
1. acetyl-CoA:phosphate acetyltransferase (rxn00173_c0), EC 2.3.1.8
   Phosphate + Acetyl-CoA <-> Acetylphosphate + CoA  (cytosol)
   Genes: WP_012420465.1

Glyoxylate and dicarboxylate metabolism
1. hydrogen-peroxide:hydrogen-peroxide oxidoreductase (rxn00006_c0), EC 1.11.1.21, 1.11.1.6
   2 H2O + O2 -> 2 H2O2  (cytosol)
   Genes: WP_215841301.1
2. 2-Phosphoglycolate phosphohydrolase (rxn00980_c0), EC 3.1.3.18
   2-Phosphoglycolate + H2O -> Glycolate + Phosphate  (cytosol)
   Genes: GOZ73_RS00965

rubber biosynthesis
1. Farnesyl diphosphate:Isopentenyl diphosphate farnesyl cistransferase (rxn03843_c0), EC 2.5.1.-
   Farnesyldiphosphate + Isopentenyldiphosphate -> trans,trans,cis-Geranylgeranyl diphosphate + PPi + H+  (cytosol)
   Genes: WP_215840727.1

Lipid A-core biosynthesis (E. coli K-12)
1. heptosyltransferase I (LPS core synthesis) (rxn08710_c0), EC 2.4.-.-
   kdo2-lipid a + 3 H+ + ADP-L-glycero-D-manno-heptose -> ADP + heptosyl-kdo2-lipidA  (cytosol)
2. heptosyltransferase II (LPS core synthesis) (rxn08711_c0), EC 2.-.-.-
   ADP-L-glycero-D-manno-heptose + heptosyl-kdo2-lipidA <-> heptosyl-heptosyl-kdo2-lipidA + ADP  (cytosol)
   Genes: WP_215840821.1 or GOZ73_RS04765

Butanoate metabolism
1. rxn02527 (rxn02527_c0), EC 1.1.1.-
   Butanal + NADH + H+ <-> n-Butanol + NAD  (cytosol)
   Genes: WP_215840829.1

glycerol degradation V
1. Phosphoenolpyruvate:glycerone phosphotransferase (rxn00745_c0), EC 2.7.1.121
   Glycerone + Phosphoenolpyruvate <-> Pyruvate + Glycerone-phosphate  (cytosol)
   Genes: GOZ73_RS09780

D-Glutamine and D-glutamate metabolism
1. UDP-N-acetylmuramate:L-alanine ligase (ADP-forming) (rxn02286_c0), EC 6.3.2.8
   ATP + L-Alanine + UDP-MurNAc -> UDP-N-acetylmuramoyl-L-alanine + ADP + Phosphate + H+  (cytosol)
   Genes: WP_215841181.1
2. UDP-N-acetylmuramoyl-L-alanine:D-glutamate ligase(ADP-forming) (rxn02008_c0), EC 6.3.2.9
   D-Glutamate + ATP + UDP-N-acetylmuramoyl-L-alanine -> ADP + Phosphate + H+ + UDP-N-acetylmuramoyl-L-alanyl-D-glutamate  (cytosol)
   Genes: WP_102743041.1

Glutathione metabolism
1. L-cysteinylglycine dipeptidase (rxn00650_c0), EC 3.4.11.1, 3.4.11.2, 3.4.11.23
   Cys-Gly + H2O <-> Glycine + L-Cysteine  (cytosol)
   Genes: map

ATP biosynthesis
1. F(1)-ATPase (rxn08173_c0), EC 3.6.3.14, 7.1.2.2
   ADP [cytosol] + Phosphate [cytosol] + 4 H+ [extracellular space] <-> H2O [cytosol] + ATP [cytosol] + 3 H+ [cytosol]
   Genes: GOZ73_RS02855 or GOZ73_RS02860 or WP_012419565.1 or (WP_102739084.1 and WP_012419559.1 and atpG and WP_102739082.1 and atpA)
2. coupling factors (F0, F1 and CF1) (rxn10042_c0), EC 3.6.3.14, 7.1.2.2
   ADP [cytosol] + Phosphate [cytosol] + 4 H+ [extracellular space] -> H2O [cytosol] + ATP [cytosol] + 3 H+ [cytosol]

adenosylcobalamin biosynthesis II (aerobic)
1. S-adenosyl-L-methionine:uroporphyrinogen-III C-methyltransferase (rxn05005_c0), EC 2.1.1.107
   S-Adenosyl-L-methionine + UroporphyrinogenIII <-> Precorrin 1 + S-Adenosyl-homocysteine + H+  (cytosol)
   Genes: WP_233427178.1
2. S-adenosyl-L-methionine:precorrin-1 C-methyltransferase (rxn05006_c0), EC 2.1.1.107
   S-Adenosyl-L-methionine + Precorrin 1 <-> Precorrin 2 + S-Adenosyl-homocysteine  (cytosol)
   Genes: WP_233427178.1

D-Alanine metabolism
1. alanine racemase (rxn00283_c0), EC 5.1.1.1
   L-Alanine <-> D-Alanine  (cytosol)
   Genes: WP_012421035.1 or WP_205574097.1
2. D-AlanineD-Alanine ligase (ADP-forming) (rxn00851_c0), EC 6.3.2.4
   ATP + 2 D-Alanine -> ADP + Phosphate + H+ + Ala-Ala  (cytosol)
   Genes: WP_022197811.1 or WP_215841182.1

superpathway of methylglyoxal degradation
1. D-lactate dehydrogenase (rxn08783_c0), EC 1.1.-.-, 1.1.2.4, 1.1.5.-
   D-Lactate + Ubiquinone-8 -> Pyruvate + Ubiquinol-8  (cytosol)
   Genes: GOZ73_RS04680

vancomycin resistance I
1. D-Ala-D-Ala dipeptidase (rxn07466_c0), EC 3.4.13.22, 3.4.17.14
   Ala-Ala + H2O <-> 2 D-Alanine  (cytosol)
   Genes: WP_102732133.1

ophiobolin F biosynthesis
1. geranylgeranyl-diphosphate:isopentenyl-diphosphate transtransferase (rxn05287_c0), EC 2.5.1.81
   Isopentenyldiphosphate + Geranylgeranyl diphosphate -> pendp + PPi + H+  (cytosol)
   Genes: GOZ73_RS08970

aerobic respiration I (cytochrome c)
1. fumarate reductase complex (i.e. FRD, involved in anaerobic respiration, repressed in aerobic respiration) (rxn09272_c0), EC 1.3.5.1, 1.3.99.1
   Succinate + Ubiquinone-8 <-> Fumarate + Ubiquinol-8  (cytosol)
   Genes: GOZ73_RS03590 or GOZ73_RS03585 or WP_161994249.1

Benzoate degradation
1. 4-Carboxymuconolactone carboxy-lyase (rxn02483_c0), EC 4.1.1.44
   4-Carboxymuconolactone + H+ -> 3-oxoadipate-enol-lactone + CO2  (cytosol)
   Genes: WP_180976090.1

beta-Alanine metabolism
1. L-aspartate 1-carboxy-lyase (beta-alanine-forming) (rxn00346_c0), EC 4.1.1.11, 4.1.1.15
   L-Aspartate + H+ -> beta-Alanine + CO2  (cytosol)
   Genes: GOZ73_RS04805
2. (R)-Pantoate:beta-alanine ligase (AMP-forming) (rxn01791_c0), EC 6.3.2.1
   ATP + beta-Alanine + Pantoate -> PPi + AMP + 2 H+ + PAN  (cytosol)
   Genes: WP_102745658.1

pyruvate to cytochrome bo oxidase electron transfer
1. pyruvic (cytochrome b1) dehydrogenase (rxn09167_c0), EC 1.2.2.2, 1.2.5.1
   H2O + Pyruvate + Ubiquinone-8 -> CO2 + Acetate + Ubiquinol-8  (cytosol)
   Genes: WP_051729187.1

Glycerolipid metabolism
1. Glycerol:NAD+ oxidoreductase (rxn00763_c0), EC 1.1.1.-, 1.1.1.1, 1.1.1.21
   Glycerol + NAD <-> NADH + H+ + D-Glyceraldehyde  (cytosol)
   Genes: WP_215840919.1

Styrene degradation
1. AMID5 (rxn03839_c0), EC 3.5.1.4
   Acrylamide + H2O -> Acrylate + NH3  (cytosol)
   Genes: WP_268751224.1

superpathway of histidine, purine, and pyrimidine biosynthesis
1. (S)-dihydroorotate:quinone oxidoreductase (rxn08335_c0), EC 1.3.3.1, 1.3.5.2
   S-Dihydroorotate + Ubiquinone-8 -> Orotate + Ubiquinol-8  (cytosol)
   Genes: GOZ73_RS02165

9-decynoate biosynthesis
1. acyl-[acyl-carrier-protein] synthetase  (n-C10:0) (rxn08021_c0), EC 6.2.1.20
   ATP + Decanoate + ACP -> PPi + AMP + H+ + Decanoyl-ACP  (cytosol)
   Genes: WP_157759234.1 or WP_268751243.1 or WP_157759234.1 or GOZ73_RS03645

sedoheptulose bisphosphate bypass
1. ATP:Sedoheptulose 7-phosphate 1-phosphotransferase (rxn01343_c0), EC 2.7.1.11
   ATP + Sedoheptulose7-phosphate -> ADP + H+ + Sedoheptulose 1,7-bisphosphate  (cytosol)
   Genes: GOZ73_RS01110 or WP_215840804.1

enterobacterial common antigen biosynthesis
1. dTDP-4-amino-4,6-dideoxy-D-galactose:2-oxoglutarate aminotransferase (rxn03066_c0), EC 2.6.1.-, 2.6.1.33, 2.6.1.59
   dTDP-4-amino-4,6-dideoxy-D-galactose + 2-Oxoglutarate <-> L-Glutamate + dTDP-4-oxo-6-deoxy-D-glucose  (cytosol)
   Genes: rffA

thiamine diphosphate biosynthesis I (E. coli)
1. thiamin phosphate synthase (rxn23043_c0), EC 2.5.1.3
   (2R,5Z)-4-methyl-5-[2-(phosphonatooxy)ethylidene]-2,5-dihydro-1,3-thiazole-2-carboxylate + 2 H+ + 4-Amino-2-methyl-5-diphosphomethylpyrimidine -> CO2 + PPi + Thiamine phosphate  (cytosol)
   Genes: thiE or WP_102741585.1

thiazole biosynthesis II (aerobic bacteria)
1. ATP:[ThiS] adenylyltransferase (rxn25839_c0), EC 2.7.7.73, 2.7.7.M15
   Adenylated-ThiS-Proteins + PPi -> ATP + C-terminal Gly-Gly residue  (cytosol)
   Genes: WP_012419575.1
2. thiazole synthase (rxn27289_c0), EC 2.8.1.10
   C-terminal Gly-Gly residue + 2 H2O + H+ + (2R,5Z)-4-methyl-5-[2-(phosphonatooxy)ethylidene]-2,5-dihydro-1,3-thiazole-2-carboxylate -> Iminoglycine + C-terminal Gly-NH-CH(2)-C(O)SH residue + 1-deoxy-D-xylulose5-phosphate  (cytosol)
   Genes: WP_046436528.1

biotin biosynthesis II
1. L-lysine:8-amino-7-oxononanoate aminotransferase (rxn40439_c0), EC 2.6.1.105
   L-Lysine + 8-Amino-7-oxononanoate <-> Allysine + 7-8-Diaminononanoate  (cytosol)
   Genes: WP_031930291.1

thiazole biosynthesis I (facultative anaerobic bacteria)
1. rxn42709_c0, EC 4.1.99.19
   NADPH + S-Adenosyl-L-methionine + L-Tyrosine <-> p-Cresol + 5'-Deoxyadenosine + NADP + L-Methionine + Iminoglycine  (cytosol)
   Genes: WP_012420158.1

pyruvate fermentation to acetate and lactate I
1. pyruvate:NAD+ 2-oxidoreductase (CoA-acetylating) (rxn00154_c0), EC 1.2.1.-, 1.2.1.M10, 1.2.4.1
   NAD + CoA + Pyruvate -> NADH + CO2 + Acetyl-CoA  (cytosol)
   Genes: GOZ73_RS04090 or WP_215841252.1 or WP_012420722.1

S-methyl-5'-thioadenosine degradation III
1. S-methyl-5'-thioadenosine amidohydrolase (rxn16503_c0), EC 3.5.4.31
   5-Methylthioadenosine + H2O + H+ -> 5'-Deoxy-5'-methylthioinosine + NH3  (cytosol)
   Genes: WP_180971998.1 or WP_180971998.1

methylerythritol phosphate pathway I
1. rxn43581_c0, EC 1.17.7.3
   Oxidized-flavodoxins + H2O + 1-Hydroxy-2-methyl-2-butenyl 4-diphosphate <-> Reduced-flavodoxins + 2 H+ + 2-C-methyl-D-erythritol2-4-cyclodiphosphate  (cytosol)
   Genes: WP_102740235.1

superpathway of fucose and rhamnose degradation
1. RXN0-5298 (rxn26305_c0), EC 5.1.3.-, 5.1.3.29
   6-deoxy-alpha-L-galactopyranose <-> 6-deoxy-beta-L-galactopyranose  (cytosol)
   Genes: fucU

lipoate biosynthesis and incorporation III (Bacillus)
1. octanoyl:GcvH transferase (rxn23336_c0), EC 2.3.1.181
   Gcv-H + Octanoyl-ACP <-> N(6)-octanoyl-L-lysine residue + H+ + ACP  (cytosol)
   Genes: lipB

glycogen degradation I
1. maltodextrin phosphorylase (rxn26127_c0), EC 2.4.1.1
   Phosphate + Maltotetraose -> Glucose-1-phosphate + Amylotriose  (cytosol)
   Genes: WP_215841084.1

Nitrogen metabolism
1. carbamate hydro-lyase (rxn05064_c0), EC 3.5.1.110, 4.2.1.104
   Carbamate + 2 H+ -> CO2 + NH3  (cytosol)

Lysine degradation
1. 6-Amino-2-oxohexanoate cyclation (rxn02916_c0)
   2-Oxo-6-aminocaproate -> delta1-Piperideine-2-carboxylate + H2O + H+  (cytosol)

L-lysine degradation VII
1. RXN-8243 (rxn24718_c0)
   H2O2 + 2-Oxo-6-aminocaproate -> 5-Aminopentanoate + H2O + CO2  (cytosol)

pyridoxal 5'-phosphate biosynthesis II
1. pyridoxal 5'-phosphate synthase (glutamine hydrolyzing) (rxn21635_c0), EC 4.3.3.6
   L-Glutamine + ribose-5-phosphate + Glyceraldehyde3-phosphate -> 3 H2O + Phosphate + Pyridoxal phosphate + L-Glutamate + H+  (cytosol)

mixed acid fermentation
1. phosphate:oxaloacetate carboxy-lyase (phosphorylating) (rxn20508_c0), EC 4.1.1.31
   Phosphate + Oxaloacetate -> Phosphoenolpyruvate + H2CO3  (cytosol)

sulfide oxidation III (persulfide dioxygenase)
1. S-sulfanylglutathione:oxygen oxidoreductase (rxn41399_c0)
   S-Sulfanylglutathione + O2 -> (2S)-2-azaniumyl-5-{[(2R)-1-[(carboxylatomethyl)amino]-1-oxo-3-(sulfinatosulfanyl)propan-2-yl]amino}-5-oxopentanoate + H+  (cytosol)
2. rxn41401_c0
   H2O + (2S)-2-azaniumyl-5-{[(2R)-1-[(carboxylatomethyl)amino]-1-oxo-3-(sulfinatosulfanyl)propan-2-yl]amino}-5-oxopentanoate -> GSH + Sulfite  (cytosol)

sulfur oxidation II (Fe+3-dependent)
1. R08677 (rxn15776_c0), EC 1.13.11.18
   GSH + S -> S-Sulfanylglutathione  (cytosol)

2-aminoethylphosphonate degradation III
1. (2-aminoethyl)phosphonate,2-oxoglutarate:oxygen oxidoreductase (1-hydroxylating) (rxn40458_c0), EC 1.14.11.46
   O2 + 2-Oxoglutarate + Ciliatine -> 1-Hydroxy-2-aminoethylphosphonate + CO2 + Succinate  (cytosol)
2. 2-amino-1-hydroxyethylphosphonate:oxygen 1-oxidoreductase (glycine-forming) (rxn40456_c0), EC 1.13.11.78
   O2 + 1-Hydroxy-2-aminoethylphosphonate -> Phosphate + Glycine + 2 H+  (cytosol)